model_lplantarum_diamond (BioSystemsUM/merlinv4_paper): Primary bile acid biosynthesis
Organism: Lactiplantibacillus plantarum WCFS1
4 reactions and 3 genes.

reaction | equation | compartment | EC | gene rule | PMID
R02797__in: Taurocholate + H2O <=> Cholic acid + Taurine | H2O + Taurocholate ⇌ Cholic acid + Taurine | inside | 3.5.1.24 | lp_3536 or lp_0067 or lp_3362 | -
R03977__in: Taurochenodeoxycholate + H2O <=> Chenodeoxycholate + Taurine | H2O + Taurochenodeoxycholate ⇌ Taurine + Chenodeoxycholate | inside | 3.5.1.74, 3.5.1.24 | lp_3536 or lp_0067 or lp_3362 | -
R03975__in: Glycochenodeoxycholate + H2O <=> Chenodeoxycholate + Glycine | H2O + Glycochenodeoxycholate ⇌ Glycine + Chenodeoxycholate | inside | 3.5.1.24 | lp_3536 or lp_3362 or lp_0067 | -
R05835__in: Glycocholate + H2O <=> Cholic acid + Glycine | H2O + Glycocholate ⇌ Glycine + Cholic acid | inside | 3.5.1.24 | lp_3536 or lp_3362 or lp_0067 | -

Genes: lp_3536, lp_0067, lp_3362